Cardiolipin Biosynthesis CL(a-15:0/16:0/i-21:0/i-21:0) (SMP0235120)

Organism: Homo sapiens
Category: Metabolite Pathway / Metabolic

Summary
Cardiolipin (CL) is an important component of the inner mitochondrial membrane where it constitutes about 20% of the total lipid composition. It is essential for the optimal function of numerous enzymes that are involved in mitochondrial energy metabolism (Wikipedia). Cardiolipin biosynthesis occurs mainly in the mitochondria, but there also exists an alternative synthesis route for CDP-diacylglycerol that takes place in the endoplasmic reticulum. This second route may supplement this pathway. All membrane-localized enzymes are coloured dark green in the image. First, dihydroxyacetone phosphate (or glycerone phosphate) from glycolysis is used by the cytosolic enzyme glycerol-3-phosphate dehydrogenase [NAD(+)] to synthesize sn-glycerol 3-phosphate. Second, the mitochondrial outer membrane enzyme glycerol-3-phosphate acyltransferase esterifies an acyl-group to the sn-1 position of sn-glycerol 3-phosphate to form 1-acyl-sn-glycerol 3-phosphate (lysophosphatidic acid or LPA). Third, the enzyme 1-acyl-sn-glycerol-3-phosphate acyltransferase converts LPA into phosphatidic acid (PA or 1,2-diacyl-sn-glycerol 3-phosphate) by esterifying an acyl-group to the sn-2 position of the glycerol backbone. PA is then transferred to the inner mitochondrial membrane to continue cardiolipin synthesis. Fourth, magnesium-dependent phosphatidate cytidylyltransferase catalyzes the conversion of PA into CDP-diacylglycerol. Fifth, CDP-diacylglycerol--glycerol-3-phosphate 3-phosphatidyltransferase synthesizes phosphatidylglycerophosphate (PGP). Sixth, phosphatidylglycerophosphatase and protein-tyrosine phosphatase dephosphorylates PGP to form phosphatidylglycerol (PG). Last, cardiolipin synthase catalyzes the synthesis of cardiolipin by transferring a phosphatidyl group from a second CDP-diacylglycerol to PG. It requires a divalent metal cation cofactor.

Reactions among these elements
1. Dihydroxyacetone phosphate + NADH => Glycerol 3-phosphate + NAD; catalysed by Glycerol-3-phosphate dehydrogenase [NAD(+)], cytoplasmic (GPD1)

Proteins
Glycerol-3-phosphate dehydrogenase [NAD(+)], cytoplasmic (GPD1, P21695); 1-Acyl-sn-glycerol-3-phosphate acyltransferase epsilon (AGPAT5, Q9NUQ2); Phosphatidate cytidylyltransferase 2 (CDS2, O95674); CDP-diacylglycerol--glycerol-3-phosphate 3-phosphatidyltransferase, mitochondrial (PGS1, Q32NB8); Phosphatidylglycerophosphatase and protein-tyrosine phosphatase 1 (PTPMT1, Q8WUK0); Cardiolipin synthase (CRLS1, Q9UJA2); Glycerol-3-phosphate acyltransferase

Genes in the diagram
GPAM

Metabolites
Anteisopentadecanoyl-CoA; CDP-DG(i-21:0/i-21:0); Coenzyme A; Cytidine monophosphate; Cytidine triphosphate; Dihydroxyacetone phosphate; Glycerol 3-phosphate; Hydrogen Ion; NAD; NADH; PG(16:0/16:0); Phosphate; Pyrophosphate; Water

References
PMID 16678169, PMID 21173190, PMID 22409430, PMID 18238778, PMID 16460752, PMID 24549054, PMID 7772607, PMID 14702039, PMID 17974005